A KEGG organism pathway
Organism: Sphingopyxis granuli (Prokaryotes > Bacteria > Alphaproteobacteria > Sphingopyxis)
Projected from a reference pathway through KEGG orthologs, so not all of it need apply to this organism.

## Reaction sequence 1
1. ADP => dADP. dADP + Thioredoxin disulfide + H2O <=> Thioredoxin + ADP (R02017, EC 1.17.4.1). Catalysed by ribonucleoside-diphosphate reductase alpha chain: nrdA (SGRAN_3659), nrdZ (SGRAN_3862); ribonucleoside-diphosphate reductase beta chain: nrdF (SGRAN_3660).
2. dADP <=> dATP. ATP + dADP <=> ADP + dATP (R01137, EC 2.7.4.6). Catalysed by nucleoside-diphosphate kinase: ndk (SGRAN_2978).
3. New starting compound: GDP => dGDP. dGDP + Thioredoxin disulfide + H2O <=> GDP + Thioredoxin (R02019, EC 1.17.4.1). Catalysed by ribonucleoside-diphosphate reductase alpha chain: nrdA, nrdZ; ribonucleoside-diphosphate reductase beta chain: nrdF.
4. dGDP <=> dGTP. ATP + dGDP <=> ADP + dGTP (R01857, EC 2.7.4.6). Catalysed by nucleoside-diphosphate kinase: ndk.
5. New starting compound: CDP => dCDP. dCDP + Thioredoxin disulfide + H2O <=> Thioredoxin + CDP (R02024, EC 1.17.4.1). Catalysed by ribonucleoside-diphosphate reductase alpha chain: nrdA, nrdZ; ribonucleoside-diphosphate reductase beta chain: nrdF.
6. dCDP <=> dCTP. ATP + dCDP <=> ADP + dCTP (R02326, EC 2.7.4.6). Catalysed by nucleoside-diphosphate kinase: ndk.
7. New starting compound: UDP <=> dUDP. dUDP + Thioredoxin disulfide + H2O <=> Thioredoxin + UDP (R02018, EC 1.17.4.1). Catalysed by ribonucleoside-diphosphate reductase alpha chain: nrdA, nrdZ; ribonucleoside-diphosphate reductase beta chain: nrdF.
8. dUDP <=> dUTP. ATP + dUDP <=> ADP + dUTP (R02331, EC 2.7.4.6). Catalysed by nucleoside-diphosphate kinase: ndk.

## Reaction sequence 2
1. UDP <=> dUDP. Reaction R02018 (nrdA, nrdZ, nrdF), as in step 7 of reaction sequence 1.
2. dUDP <=> dUTP. Reaction R02331 (ndk), as in step 8 of reaction sequence 1.
3. dUTP => dUMP. dUTP + H2O <=> dUMP + Diphosphate (R02100, EC 3.6.1.23). Catalysed by dUTP diphosphatase: dut (SGRAN_0721).
4. dUMP => dTMP. dUMP + 5,10-Methylenetetrahydrofolate <=> Dihydrofolate + dTMP (R02101, EC 2.1.1.45). Catalysed by thymidylate synthase: thyA (SGRAN_2142).
5. dTMP => dTDP. ATP + dTMP <=> ADP + dTDP (R02094, EC 2.7.4.9). Catalysed by dTMP kinase: tmk (SGRAN_2218).
6. dTDP <=> dTTP. ATP + dTDP <=> ADP + dTTP (R02093, EC 2.7.4.6). Catalysed by nucleoside-diphosphate kinase: ndk.

## Reaction sequence 3
1. IMP => Xanthosine 5'-phosphate. IMP + NAD+ + H2O <=> Xanthosine 5'-phosphate + NADH + H+ (R01130, EC 1.1.1.205). Catalysed by IMP dehydrogenase: guaB (SGRAN_2988).
2. Xanthosine 5'-phosphate => GMP. ATP + Xanthosine 5'-phosphate + Ammonia <=> AMP + Diphosphate + GMP (R01230, EC 6.3.5.2). Catalysed by GMP synthase (glutamine-hydrolysing): guaA (SGRAN_1334). Alternatively: ATP + Xanthosine 5'-phosphate + L-Glutamine + H2O <=> AMP + Diphosphate + GMP + L-Glutamate (R01231, EC 6.3.5.2). Catalysed by GMP synthase (glutamine-hydrolysing): guaA.
3. GMP <=> GDP. ATP + GMP <=> ADP + GDP (R00332, EC 2.7.4.8). Catalysed by guanylate kinase: gmk (SGRAN_3692).
4. GDP <=> GTP. ATP + GDP <=> ADP + GTP (R00330, EC 2.7.4.6). Catalysed by nucleoside-diphosphate kinase: ndk.

## Reaction sequence 4
1. UMP <=> UDP. ATP + UMP <=> ADP + UDP (R00158, EC 2.7.4.22). Catalysed by uridylate kinase: pyrH (SGRAN_2762).
2. UDP <=> UTP. ATP + UDP <=> ADP + UTP (R00156, EC 2.7.4.6). Catalysed by nucleoside-diphosphate kinase: ndk.
3. UTP => CTP. ATP + UTP + Ammonia <=> ADP + Orthophosphate + CTP (R00571, EC 6.3.4.2). Catalysed by CTP synthase: pyrG (SGRAN_1953). Alternatively: ATP + UTP + L-Glutamine + H2O <=> ADP + Orthophosphate + CTP + L-Glutamate (R00573, EC 6.3.4.2). Catalysed by CTP synthase: pyrG.
4. CTP <=> CDP. ATP + CDP <=> ADP + CTP (R00570, EC 2.7.4.6). Catalysed by nucleoside-diphosphate kinase: ndk.

## Reaction sequence 5
1. IMP => N6-(1,2-Dicarboxyethyl)-AMP. GTP + IMP + L-Aspartate <=> GDP + Orthophosphate + N6-(1,2-Dicarboxyethyl)-AMP (R01135, EC 6.3.4.4). Catalysed by adenylosuccinate synthase: purA (SGRAN_1302).
2. N6-(1,2-Dicarboxyethyl)-AMP => AMP. N6-(1,2-Dicarboxyethyl)-AMP <=> Fumarate + AMP (R01083, EC 4.3.2.2). Catalysed by adenylosuccinate lyase: purB (SGRAN_2274).
3. AMP <=> ADP. ATP + AMP <=> 2 ADP (R00127, EC 2.7.4.3). Catalysed by adenylate kinase: adk (SGRAN_0319).
4. ADP <=> ATP. ATP + NDP <=> ADP + Nucleoside triphosphate (R00331, EC 2.7.4.6). Catalysed by nucleoside-diphosphate kinase: ndk.

## Reaction sequence 6 (genes listed for only part of it)
1. AMP => IMP. Reaction R00181. No gene is listed for this step.
2. IMP => Inosine. IMP + H2O <=> Inosine + Orthophosphate (R01126, EC 3.1.3.5). Catalysed by 5'/3'-nucleotidase: surE (SGRAN_1668).
3. From the substrate of step 1: AMP => Adenosine. AMP + H2O <=> Adenosine + Orthophosphate (R00183, EC 3.1.3.5). Catalysed by 5'/3'-nucleotidase: surE.
4. Adenosine => Inosine. Adenosine + H2O <=> Inosine + Ammonia (R01560, EC 3.5.4.4). Catalysed by purine-nucleoside/S-methyl-5'-thioadenosine phosphorylase / adenosine deaminase: yfiH (SGRAN_1275).
5. Inosine <=> Hypoxanthine. Inosine + Orthophosphate <=> Hypoxanthine + alpha-D-Ribose 1-phosphate (R01863, EC 2.4.2.1). Catalysed by purine-nucleoside/S-methyl-5'-thioadenosine phosphorylase / adenosine deaminase: yfiH.
6. Hypoxanthine => Xanthine. Reaction R01768 or R01769. No gene is listed for this step.
7. Xanthine => Urate. Reaction R02103 or R02107. No gene is listed for this step.

## Reaction sequence 7 (genes listed for only part of it)
1. GMP => Guanosine. GMP + H2O <=> Guanosine + Orthophosphate (R01227, EC 3.1.3.5). Catalysed by 5'/3'-nucleotidase: surE.
2. Guanosine <=> Guanine. Guanosine + Orthophosphate <=> Guanine + alpha-D-Ribose 1-phosphate (R02147, EC 2.4.2.1). Catalysed by purine-nucleoside/S-methyl-5'-thioadenosine phosphorylase / adenosine deaminase: yfiH.
3. Guanine => Xanthine. Guanine + H2O <=> Xanthine + Ammonia (R01676, EC 3.5.4.3). Catalysed by guanine deaminase: guaD (SGRAN_2694).
4. Xanthine => Urate. Reaction R02103 or R02107. No gene is listed for this step.

## Further reactions
* AMP => Adenine. AMP + H2O <=> Adenine + D-Ribose 5-phosphate (R00182, EC 3.2.2.4). Catalysed by AMP nucleosidase: amn (SGRAN_3472).
* Adenine <=> AMP. AMP + Diphosphate <=> Adenine + 5-Phospho-alpha-D-ribose 1-diphosphate (R00190, EC 2.4.2.7). Catalysed by adenine phosphoribosyltransferase: apt (SGRAN_2130).
* dGTP => Deoxyguanosine. dGTP + H2O <=> Deoxyguanosine + Triphosphate (R01856, EC 3.1.5.1). Catalysed by dGTPase: dgt (SGRAN_1491).
* dGMP => Deoxyguanosine. dGMP + H2O <=> Deoxyguanosine + Orthophosphate (R01968, EC 3.1.3.5). Catalysed by 5'/3'-nucleotidase: surE.
* dGMP <=> dGDP. ATP + dGMP <=> ADP + dGDP (R02090, EC 2.7.4.8). Catalysed by guanylate kinase: gmk.
* UMP => Uridine. UMP + H2O <=> Uridine + Orthophosphate (R00963, EC 3.1.3.5). Catalysed by 5'/3'-nucleotidase: surE.
* CMP => Cytidine. CMP + H2O <=> Cytidine + Orthophosphate (R00511, EC 3.1.3.5). Catalysed by 5'/3'-nucleotidase: surE.
* CMP <=> CDP. ATP + CMP <=> ADP + CDP (R00512, EC 2.7.4.25). Catalysed by CMP/dCMP kinase: cmk (SGRAN_2584).
* Cytidine => Uridine. Cytidine + H2O <=> Uridine + Ammonia (R01878, EC 3.5.4.5). Catalysed by cytidine deaminase: cdd (SGRAN_2483).
* dUMP => dUDP. ATP + dUMP <=> ADP + dUDP (R02098, EC 2.7.4.9). Catalysed by dTMP kinase: tmk.
* dUMP => Deoxyuridine. dUMP + H2O <=> Deoxyuridine + Orthophosphate (R02102, EC 3.1.3.5). Catalysed by 5'/3'-nucleotidase: surE.
* Deoxyuridine => dUMP. ATP + Deoxyuridine <=> ADP + dUMP (R02099, EC 2.7.1.21). Catalysed by thymidine kinase: tdk (SGRAN_3392).
* dCMP => Deoxycytidine. dCMP + H2O <=> Deoxycytidine + Orthophosphate (R01664, EC 3.1.3.5). Catalysed by 5'/3'-nucleotidase: surE.
* dCMP <=> dCDP. ATP + dCMP <=> ADP + dCDP (R01665, EC 2.7.4.25). Catalysed by CMP/dCMP kinase: cmk.
* Deoxycytidine => Deoxyuridine. Deoxycytidine + H2O <=> Deoxyuridine + Ammonia (R02485, EC 3.5.4.5). Catalysed by cytidine deaminase: cdd.
* dCTP => dUTP. dCTP + H2O <=> dUTP + Ammonia (R02325, EC 3.5.4.13). Catalysed by dCTP deaminase: SGRAN_0039, dcd (SGRAN_2484).
* dTMP => Thymidine. dTMP + H2O <=> Thymidine + Orthophosphate (R01569, EC 3.1.3.5). Catalysed by 5'/3'-nucleotidase: surE.
* Thymidine => dTMP. ATP + Thymidine <=> ADP + dTMP (R01567, EC 2.7.1.21). Catalysed by thymidine kinase: tdk.
* Thymidine <=> Thymine. Thymidine + Orthophosphate <=> Thymine + 2-Deoxy-D-ribose 1-phosphate (R01570, EC 2.4.2.4). Catalysed by thymidine phosphorylase: phnN2 (SGRAN_0586), phnN (SGRAN_2817).
* dTTP => dTMP. dTTP + H2O <=> dTMP + Diphosphate (R11323, EC 3.6.1.9, 3.6.1.-). Catalysed by nucleoside triphosphate diphosphatase: mazG (SGRAN_2212); nucleoside triphosphate pyrophosphatase: maf2 (SGRAN_0276), maf (SGRAN_2719).
* Adenosine <=> Adenine. Adenosine + Orthophosphate <=> Adenine + alpha-D-Ribose 1-phosphate (R01561, EC 2.4.2.1). Catalysed by purine-nucleoside/S-methyl-5'-thioadenosine phosphorylase / adenosine deaminase: yfiH.
* Xanthosine 5'-phosphate => Xanthosine. Xanthosine 5'-phosphate + H2O <=> Xanthosine + Orthophosphate (R02719, EC 3.1.3.5). Catalysed by 5'/3'-nucleotidase: surE.
* ATP => AMP. ATP + H2O <=> AMP + Diphosphate (R00087, EC 3.6.1.9). Catalysed by nucleoside triphosphate diphosphatase: mazG.
* GTP => GMP. GTP + H2O <=> GMP + Diphosphate (R00426, EC 3.6.1.9). Catalysed by nucleoside triphosphate diphosphatase: mazG.
* UTP => UMP. UTP + H2O <=> UMP + Diphosphate (R00662, EC 3.6.1.9, 3.6.1.-). Catalysed by nucleoside triphosphate diphosphatase: mazG; nucleoside triphosphate pyrophosphatase: maf2, maf.
* CTP => CMP. CTP + H2O <=> CMP + Diphosphate (R00515, EC 3.6.1.9, 3.6.1.-). Catalysed by nucleoside triphosphate diphosphatase: mazG; nucleoside triphosphate pyrophosphatase: maf2, maf.
* XTP => Xanthosine 5'-phosphate. XTP + H2O <=> Xanthosine 5'-phosphate + Diphosphate (R02720, EC 3.6.1.66). Catalysed by XTP/dITP diphosphohydrolase: rdgB (SGRAN_1692).
* dIDP <=> dITP. ATP + dIDP <=> ADP + dITP (R03530, EC 2.7.4.6). Catalysed by nucleoside-diphosphate kinase: ndk.
* dITP => 2'-Deoxyinosine 5'-phosphate. dITP + H2O <=> 2'-Deoxyinosine 5'-phosphate + Diphosphate (R03531, EC 3.6.1.66). Catalysed by XTP/dITP diphosphohydrolase: rdgB.
* 2'-Deoxyinosine 5'-phosphate => Deoxyinosine. 2'-Deoxyinosine 5'-phosphate + H2O <=> Deoxyinosine + Orthophosphate (R12958, EC 3.1.3.5). Catalysed by 5'/3'-nucleotidase: surE.
* IDP <=> ITP. ATP + IDP <=> ADP + ITP (R00722, EC 2.7.4.6). Catalysed by nucleoside-diphosphate kinase: ndk.
* dAMP <=> dADP. ATP + dAMP <=> ADP + dADP (R01547, EC 2.7.4.3). Catalysed by adenylate kinase: adk.
* dAMP => Deoxyadenosine. dAMP + H2O <=> Deoxyadenosine + Orthophosphate (R02088, EC 3.1.3.5). Catalysed by 5'/3'-nucleotidase: surE.

This pathway is Nucleotide metabolism - Sphingopyxis granuli.
KEGG pathway sgi01232
Class: Pathway map

## Modules complete in this genome
* Adenine ribonucleotide biosynthesis, IMP => ADP,ATP (M00049)
* Guanine ribonucleotide biosynthesis, IMP => GDP,GTP (M00050)
* Pyrimidine ribonucleotide biosynthesis, UMP => UDP/UTP,CDP/CTP (M00052)
* Deoxyribonucleotide biosynthesis, ADP/GDP/CDP/UDP => dATP/dGTP/dCTP/dUTP (M00053)
* Pyrimidine deoxyribonucleotide biosynthesis, UDP => dTTP (M00938)
